. (ModelSEED/MicrobiomeNotebooks): Riboflavin metabolism
Organism: Acidaminococcus fermentans DSM 20731
10 reactions and 6 genes.
The model file names no subsystems; reactions are grouped by the subsystem or pathway that their identifiers have in BiGG, VMH, KEGG or MetaCyc, so a group may be only a fragment of its pathway.

- D-Ribulose5-phosphate => Formate + H+ + 3-4-dihydroxy-2-butanone4-phosphate in the cytosol. D-ribulose 5-phosphate formate-lyase (L-3,4-dihydroxybutan-2-one 4-phosphate-forming) (EC 4.1.99.12), encoded by KEEIED_01865.
- 4--1-D-Ribitylamino-5-aminouracil + 3-4-dihydroxy-2-butanone4-phosphate => 2 H2O + Phosphate + H+ + 6-7-Dimethyl-8--1-D-ribityllumazine in the cytosol. 5-amino-6-(D-ribitylamino)uracil butanedionetransferase (EC 2.5.1.78), encoded by KEEIED_01870.
- H+ + 2 6-7-Dimethyl-8--1-D-ribityllumazine => Riboflavin + 4--1-D-Ribitylamino-5-aminouracil in the cytosol. 6,7-Dimethyl-8-(1-D-ribityl)lumazine:6,7-dimethyl-8-(1-D-ribityl)lumazine 2,3-butanediyltransferase (EC 2.5.1.9), encoded by KEEIED_01860.
- ATP + Riboflavin <=> ADP + FMN + H+ in the cytosol. ATP:riboflavin 5'-phosphotransferase (EC 2.7.1.26), encoded by KEEIED_06850.
- ATP + FMN => PPi + FAD in the cytosol. ATP:FMN adenylyltransferase (EC 2.7.7.2), encoded by KEEIED_06850.
- 3 H2O + GTP => PPi + Formate + 3 H+ + 2,5-Diamino-6-(5'-phosphoribosylamino)-4-pyrimidineone in the cytosol. GTP 7,8-8,9-dihydrolase (diphosphate-forming) (EC 3.5.4.25), encoded by KEEIED_01865.
- H2O + H+ + 2,5-Diamino-6-(5'-phosphoribosylamino)-4-pyrimidineone => NH3 + 5-Amino-6--5-phosphoribosylaminouracil in the cytosol. 2,5-Diamino-6-hydroxy-4-(5-phosphoribosylamino)-pyrimidine 2-aminohydrolase (EC 3.5.4.26), encoded by KEEIED_01855.
- NADP + 5-Amino-6--5-phosphoribitylaminouracil <=> NADPH + H+ + 5-Amino-6--5-phosphoribosylaminouracil in the cytosol. 5-amino-6-(5-phosphoribitylamino)uracil:NADP+ 1'-oxidoreductase (EC 1.1.1.193), encoded by KEEIED_01855 or KEEIED_03600.
- H2O + H+ + 2,5-diamino-6-ribitylamino-4(3H)-pyrimidinone 5'-phosphate => NH3 + 5-Amino-6--5-phosphoribitylaminouracil in the cytosol. 2,5-diamino-6-ribitylamino-4(3H)-pyrimidinone 5'-phosphate deaminase (EC 3.5.4.-), encoded by KEEIED_01855.
- H2O + 5-Amino-6--5-phosphoribitylaminouracil => Phosphate + 4--1-D-Ribitylamino-5-aminouracil in the cytosol. pyrimidine phosphatase (EC 3.1.3.-, 3.1.3.104), no gene assigned.

Genes: KEEIED_01865, KEEIED_06850, KEEIED_01870, KEEIED_01860, KEEIED_01855, KEEIED_03600